Leptolyngbya_sp.O-77 (paromita98/RECONSTRUCTION-OF-GENOME-SCALE-METABOLIC-MODEL): phosphate acquisition
Organism: an organism or community that the file does not name
5 reactions and 1 gene.

1. NADP+ 2'-phosphohydrolase (rxn00088_c0), EC 3.1.3.2
   H2O + NADP => Phosphate + NAD  (cytosol)
   Genes: NZ_AP017367_1_605234_607021

2. Riboflavin-5-phosphate phosphohydrolase (acid optimum) (rxn00391_c0), EC 3.1.3.2
   H2O + FMN => Phosphate + Riboflavin  (cytosol)
   Genes: NZ_AP017367_1_605234_607021

3. Glycerone phosphate phosphohydrolase (alkaline optimum) (rxn00743_c0), EC 3.1.3.2
   H2O + Glycerone-phosphate => Phosphate + Glycerone  (cytosol)
   Genes: NZ_AP017367_1_605234_607021

4. thiamin monophosphate phosphohydrolase (rxn01539_c0), EC 3.1.3.2
   H2O + Thiamine phosphate => Phosphate + Thiamin  (cytosol)
   Genes: NZ_AP017367_1_605234_607021

5. 4-Nitrophenyl phosphate phosphohydrolase (rxn02166_c0), EC 3.1.3.2
   H2O + 4-Nitrophenyl phosphate => Phosphate + PNP  (cytosol)
   Genes: NZ_AP017367_1_605234_607021